One subsystem of 33871.0 (lanl/friendlyNets), a genome-scale metabolic model of Coriobacterium glomerans: 10 reactions and 9 genes.
The model file names no subsystems; reactions are grouped by the subsystem or pathway that their identifiers have in BiGG, VMH, KEGG or MetaCyc, so a group may be only a fragment of its pathway.

1. N-Acetyl-D-glucosamine-6-phosphate amidohydrolase, EC 3.5.1.25
   N-Acetyl-D-glucosamine 6-phosphate + H2O ⇌ Acetate + D-Glucosamine phosphate  (cytosol)
   Genes: AEB06528.1

2. D-glucosamine-6-phosphate aminohydrolase (ketol isomerizing), EC 3.5.99.6
   H2O + D-Glucosamine phosphate → NH3 + D-fructose-6-phosphate  (cytosol)
   Genes: AEB07524.1

3. D-Glucosamine 1-phosphate 1,6-phosphomutase, EC 5.4.2.10
   D-Glucosamine1-phosphate ⇌ D-Glucosamine phosphate  (cytosol)
   Genes: AEB07526.1 or AEB06323.1

4. ATP:N-acyl-D-mannosamine 6-phosphotransferase, EC 2.7.1.60
   N-Acetyl-D-mannosamine + ATP → N-Acetylmannosamine 6-phosphate + ADP + H+  (cytosol)
   Genes: AEB06643.1

5. UDP-N-acetylmuramate:NADP+ oxidoreductase, EC 1.1.1.158, 1.3.1.98
   NADP + UDP-MurNAc ⇌ UDP-N-acetylglucosamine enolpyruvate + NADPH + H+  (cytosol)
   Genes: AEB06337.1 or AEB06877.1

6. Acetyl-CoA:D-glucosamine-1-phosphate N-acetyltransferase, EC 2.3.1.157
   D-Glucosamine1-phosphate + Acetyl-CoA → N-Acetyl-D-glucosamine1-phosphate + CoA + H+  (cytosol)
   Genes: AEB07830.1 and AEB07830.1

7. UTP:N-acetyl-alpha-D-glucosamine-1-phosphate uridylyltransferase, EC 2.7.7.23
   UTP + N-Acetyl-D-glucosamine1-phosphate → PPi + UDP-N-acetylglucosamine  (cytosol)
   Genes: AEB07830.1 and AEB07830.1

8. Phosphoenolpyruvate:UDP-N-acetyl-D-glucosamine 1-carboxyvinyl-transferase, EC 2.5.1.7
   UDP-N-acetylglucosamine + Phosphoenolpyruvate → Phosphate + UDP-N-acetylglucosamine enolpyruvate  (cytosol)
   Genes: AEB06319.1

9. UDP-N-acetyl-D-glucosamine 4-epimerase, EC 5.1.3.2, 5.1.3.7
   UDP-N-acetylglucosamine → UDP-N-acetyl-D-galactosamine  (cytosol)

10. UDP-N-acetyl-D-glucosamine 2-epimerase, EC 5.1.3.14
   UDP-N-acetylglucosamine → UDP-N-acetyl-D-mannosamine  (cytosol)

Genes: AEB06528.1, AEB06643.1, AEB07524.1, AEB06337.1, AEB06877.1, AEB06319.1, AEB07830.1, AEB07526.1, AEB06323.1

Subsystem: Amino sugar and nucleotide sugar metabolism